A KEGG organism pathway
Organism: Bacillus thuringiensis YBT-1518 (Prokaryotes > Bacteria > Bacilli > Bacillus)
The steps and any description are KEGG's general ones. This genome's genes are matched to them by orthology.

## Genes
  YBT1518_16250: NUDIX hydrolase [K08311; EC 3.6.1.-]
  eno (YBT1518_28575): enolase [K01689; EC 4.2.1.11]
  YBT1518_20885: polynucleotide phosphorylase/polyadenylase [K00962; EC 2.7.7.8]
  YBT1518_28305: ribonuclease R [K12573; EC 3.1.13.1]
  YBT1518_30630: ATP-dependent RNA helicase YxiN [K05592; EC 5.6.2.7]
  YBT1518_01165: DEAD/DEAH box helicase [K05592; EC 5.6.2.7]
  YBT1518_13375: ATP-dependent RNA helicase [K05592; EC 5.6.2.7]
  YBT1518_08445: ATP-dependent DNA helicase, RecQ family protein [K03654; EC 5.6.2.4]
  YBT1518_15530: ATP-dependent DNA helicase RecQ [K03654; EC 5.6.2.4]
  rho (YBT1518_30000): transcription termination factor Rho [K03628]
  YBT1518_20745: phosphodiesterase [K18682; EC 3.1.-.-]
  YBT1518_17015: beta-lactamase domain-containing protein [K12574; EC 3.1.-.-]
  YBT1518_20840: metallo-beta-lactamase family protein [K12574; EC 3.1.-.-]
  YBT1518_22060: RNA-metabolising metallo-beta-lactamase [K12574; EC 3.1.-.-]
  YBT1518_25420: 6-phosphofructokinase [K00850; EC 2.7.1.11]
  dnaK (YBT1518_24015): molecular chaperone DnaK [K04043]
  groEL (YBT1518_01260): chaperonin GroEL [K04077; EC 5.6.1.7]
  YBT1518_09445: host factor-I protein [K03666]
  YBT1518_03870: HfQ protein (RNA-binding protein) [K03666]
  hfq (YBT1518_20375): RNA-binding protein Hfq [K03666]
  YBT1518_34471: HfQ protein (RNA-binding protein) [K03666]
  YBT1518_34261: RNA chaperone Hfq [K03666]
  YBT1518_32537: RNA chaperone Hfq [K03666]
  YBT1518_22145: polyphosphate kinase [K00937; EC 2.7.4.1]

The pathway described above: RNA degradation - Bacillus thuringiensis YBT-1518
KEGG pathway bthu03018
Class: Genetic Information Processing > Folding, sorting and degradation
